Cyanoamino acid metabolism in Ralstonia pickettii (strain 12D)
Subsystem of Path2Models BMID000000141290, a genome-scale metabolic model of Ralstonia pickettii (strain 12D). It holds 7 reactions and 8 genes.
The model assigns no subsystems; reactions are grouped by the KEGG pathway of their KEGG reaction, so a group may be only a fragment of its pathway. Arrows are two-way because the pipeline did not curate directions.

1. 5,10-Methylenetetrahydrofolate:glycine hydroxymethyltransferase, EC 2.1.2.1
   (6R)-5,10-methylenetetrahydrofolate + H2O + glycine <-> L-serine + (6S)-5,6,7,8-tetrahydrofolate  (intracellular)
   Genes: Rpic12D_0722 or Rpic12D_3160 or MetaCyc_GH9Y_725_MONOMER

2. alpha-Aminopropiononitrile aminohydrolase, EC 3.5.5.1
   H(+) + 2 H2O + alpha-aminopropionitrile <-> NH4(+) + alanine  (intracellular)
   Genes: Rpic12D_2489

3. L-Asparagine amidohydrolase, EC 3.5.1.1, 3.5.1.38, 3.5.5.4
   NH4(+) + L-aspartate(1-) <-> L-asparagine zwitterion + H2O  (intracellular)
   Genes: Rpic12D_1242 or MetaCyc_GH9Y_1264_MONOMER

4. L-aspartate:ammonia ligase (AMP-forming), EC 6.3.1.1, 6.3.5.4
   H(+) + diphosphate(3-) + AMP + L-asparagine zwitterion <-> NH4(+) + ATP + L-aspartate(1-)  (intracellular)
   Genes: Rpic12D_1242

5. gamma-Amino-gamma-cyanobutanoate aminohydrolase, EC 3.5.5.1
   2 H2O + gamma-Amino-gamma-cyanobutanoate <-> NH4(+) + glutamate(1-)  (intracellular)
   Genes: Rpic12D_2489

6. (5-Glutamyl)-peptide:amino-acid 5-glutamyltransferase, EC 2.3.2.2
   H2O + gamma-Glutamyl-beta-cyanoalanine <-> H(+) + 3-cyano-L-alaninate + L-glutamate  (intracellular)
   Genes: Rpic12D_2362 or Rpic12D_4409

7. gamma-Glutamyl-beta-aminopropiononitrile amidohydrolase, EC 2.3.2.2
   H2O + gamma-glutamyl-beta-aminopropiononitrile <-> β-aminopropionitrile + L-glutamate  (intracellular)
   Genes: Rpic12D_2362 or Rpic12D_4409